One subsystem of Aliivibrio_sp_A20_bc64_testmultiplegenomes (TheMEMOLab/SalmonMicrobialGenomeAtlas_SMGA), a genome-scale metabolic model of an organism or community that the file does not name: 14 reactions and 20 genes.
The model file names no subsystems; reactions are grouped by the subsystem or pathway that their identifiers have in BiGG, VMH, KEGG or MetaCyc, so a group may be only a fragment of its pathway.

1. NAD plus phosphohydrolase, EC 3.6.1.22, 3.6.1.9
   H2O + Nicotinamide adenine dinucleotide -> 2 H+ + AMP + NMN  (cytosol)
   Genes: Aliivibrio_sp._A20_bc64__testmultiplegenomes.RAST.CDS.886

2. ATP nicotinamide nucleotide adenylyltransferase, EC 2.7.7.1, 2.7.7.18
   ATP + NMN -> Diphosphate + Nicotinamide adenine dinucleotide  (cytosol)
   Genes: Aliivibrio_sp._A20_bc64__testmultiplegenomes.RAST.CDS.3630

3. Nicotinamide D ribonucleotide amidohydrolase, EC 3.5.1.42
   H2O + NMN <-> Ammonium + Nicotinate D-ribonucleotide  (cytosol)
   Genes: Aliivibrio_sp._A20_bc64__testmultiplegenomes.RAST.CDS.196

4. ATP nicotinamide nucleotide adenylyltransferase, EC 2.7.7.1, 2.7.7.18
   ATP + Nicotinate D-ribonucleotide <-> Diphosphate + Deamino-NAD+  (cytosol)
   Genes: Aliivibrio_sp._A20_bc64__testmultiplegenomes.RAST.CDS.3630

5. deamido NAD plus ammonia ligase AMP forming, EC 6.3.1.5, 6.3.5.1
   ATP + Ammonium + Deamino-NAD+ -> 2 H+ + Diphosphate + AMP + Nicotinamide adenine dinucleotide  (cytosol)
   Genes: Aliivibrio_sp._A20_bc64__testmultiplegenomes.RAST.CDS.3631

6. Nicotinate D ribonucleotide phosphohydrolase, EC 3.1.3.5
   H2O + Nicotinate D-ribonucleotide -> Phosphate + Nicotinate D-ribonucleoside  (cytosol)
   Genes: Aliivibrio_sp._A20_bc64__testmultiplegenomes.RAST.CDS.1250 or (Aliivibrio_sp._A20_bc64__testmultiplegenomes.RAST.CDS.1909 or Aliivibrio_sp._A20_bc64__testmultiplegenomes.RAST.CDS.2642 or Aliivibrio_sp._A20_bc64__testmultiplegenomes.RAST.CDS.3752 or Aliivibrio_sp._A20_bc64__testmultiplegenomes.RAST.CDS.1815) or (Aliivibrio_sp._A20_bc64__testmultiplegenomes.RAST.CDS.1250 or Aliivibrio_sp._A20_bc64__testmultiplegenomes.RAST.CDS.669)

7. Nicotinate D ribonucleoside orthophosphate ribosyltransferase, EC 2.4.2.1
   Phosphate + Nicotinate D-ribonucleoside <-> H+ + Alpha-D-Ribose 1-phosphate + Nicotinate  (cytosol)
   Genes: Aliivibrio_sp._A20_bc64__testmultiplegenomes.RAST.CDS.226 or Aliivibrio_sp._A20_bc64__testmultiplegenomes.RAST.CDS.3745

8. N Ribosylnicotinamide orthophosphate ribosyltransferase, EC 2.4.2.1
   Phosphate + N Ribosylnicotinamide <-> H+ + Alpha-D-Ribose 1-phosphate + Nicotinamide  (cytosol)
   Genes: (Aliivibrio_sp._A20_bc64__testmultiplegenomes.RAST.CDS.226 or Aliivibrio_sp._A20_bc64__testmultiplegenomes.RAST.CDS.3745) or Aliivibrio_sp._A20_bc64__testmultiplegenomes.RAST.CDS.2145

9. Nicotinamide ribonucleotide phosphohydrolase, EC 3.1.3.5
   H2O + NMN -> Phosphate + N Ribosylnicotinamide  (cytosol)
   Genes: (Aliivibrio_sp._A20_bc64__testmultiplegenomes.RAST.CDS.1815 or Aliivibrio_sp._A20_bc64__testmultiplegenomes.RAST.CDS.1909 or Aliivibrio_sp._A20_bc64__testmultiplegenomes.RAST.CDS.2642 or Aliivibrio_sp._A20_bc64__testmultiplegenomes.RAST.CDS.3752) or Aliivibrio_sp._A20_bc64__testmultiplegenomes.RAST.CDS.1250

10. ATP NAD plus 2 phosphotransferase, EC 2.7.1.23
   ATP + Nicotinamide adenine dinucleotide <-> H+ + ADP + Nicotinamide adenine dinucleotide phosphate  (cytosol)
   Genes: Aliivibrio_sp._A20_bc64__testmultiplegenomes.RAST.CDS.1287

11. NADPH NAD plus oxidoreductase, EC 1.6.1.1, 1.6.1.2, 1.6.1.3
   Nicotinamide adenine dinucleotide + Nicotinamide adenine dinucleotide phosphate - reduced -> Nicotinamide adenine dinucleotide - reduced + Nicotinamide adenine dinucleotide phosphate  (cytosol)
   Genes: Aliivibrio_sp._A20_bc64__testmultiplegenomes.RAST.CDS.3615 or Aliivibrio_sp._A20_bc64__testmultiplegenomes.RAST.CDS.857 or Aliivibrio_sp._A20_bc64__testmultiplegenomes.RAST.CDS.3615 or Aliivibrio_sp._A20_bc64__testmultiplegenomes.RAST.CDS.3614

12. L aspartate oxygen oxidoreductase, EC 1.4.3.16
   O2 + L-Aspartate -> H+ + Hydrogen peroxide + Iminoaspartate  (cytosol)
   Genes: Aliivibrio_sp._A20_bc64__testmultiplegenomes.RAST.CDS.1226

13. glycerone phosphate iminosuccinate alkyltransferase cyclizing, EC 2.5.1.72
   Iminoaspartate + Dihydroxyacetone phosphate -> 2 H2O + Phosphate + Quinolinate  (cytosol)
   Genes: Aliivibrio_sp._A20_bc64__testmultiplegenomes.RAST.CDS.2448

14. Nicotinate nucleotide pyrophosphate phosphoribosyltransferase carboxylating, EC 2.4.2.19
   H+ + 5-Phospho-alpha-D-ribose 1-diphosphate + Quinolinate -> Diphosphate + CO2 + Nicotinate D-ribonucleotide  (cytosol)
   Genes: Aliivibrio_sp._A20_bc64__testmultiplegenomes.RAST.CDS.330

Genes: Aliivibrio_sp._A20_bc64__testmultiplegenomes.RAST.CDS.886, Aliivibrio_sp._A20_bc64__testmultiplegenomes.RAST.CDS.1287, Aliivibrio_sp._A20_bc64__testmultiplegenomes.RAST.CDS.3615, Aliivibrio_sp._A20_bc64__testmultiplegenomes.RAST.CDS.857, Aliivibrio_sp._A20_bc64__testmultiplegenomes.RAST.CDS.3614, Aliivibrio_sp._A20_bc64__testmultiplegenomes.RAST.CDS.3630, Aliivibrio_sp._A20_bc64__testmultiplegenomes.RAST.CDS.3631, Aliivibrio_sp._A20_bc64__testmultiplegenomes.RAST.CDS.1226, Aliivibrio_sp._A20_bc64__testmultiplegenomes.RAST.CDS.226, Aliivibrio_sp._A20_bc64__testmultiplegenomes.RAST.CDS.3745, Aliivibrio_sp._A20_bc64__testmultiplegenomes.RAST.CDS.2145, Aliivibrio_sp._A20_bc64__testmultiplegenomes.RAST.CDS.196, Aliivibrio_sp._A20_bc64__testmultiplegenomes.RAST.CDS.1815, Aliivibrio_sp._A20_bc64__testmultiplegenomes.RAST.CDS.1909, Aliivibrio_sp._A20_bc64__testmultiplegenomes.RAST.CDS.2642, Aliivibrio_sp._A20_bc64__testmultiplegenomes.RAST.CDS.3752, Aliivibrio_sp._A20_bc64__testmultiplegenomes.RAST.CDS.1250, Aliivibrio_sp._A20_bc64__testmultiplegenomes.RAST.CDS.669, Aliivibrio_sp._A20_bc64__testmultiplegenomes.RAST.CDS.330, Aliivibrio_sp._A20_bc64__testmultiplegenomes.RAST.CDS.2448

Subsystem: Nicotinate and nicotinamide metabolism